1496.5909.PATRIC.KEGGprot.bhi (csbl/cdifficile_diet_interactions): Lysine degradation
Organism: an organism or community that the file does not name
4 reactions and 4 genes.
The model file names no subsystems; reactions are grouped by the subsystem or pathway that their identifiers have in BiGG, VMH, KEGG or MetaCyc, so a group may be only a fragment of its pathway.
Gene identifiers with a prefix, such as cdc:CD196_2518, appear to be sequence matches in KEGG and can belong to other species.

1. Butanoyl-CoA:acetoacetate CoA-transferase, EC 2.8.3.9
   Acetoacetate + Butyryl-CoA ⇌ Butyrate + Acetoacetyl-CoA  (cytosol)
   Genes: cdc:CD196_2518 or cdc:CD196_2519

2. L-Lysine 2,3-aminomutase, EC 5.4.3.2
   L-Lysine ⇌ L-beta-Lysine  (cytosol)
   Genes: tli:Tlie_1391

3. 2,5-Diaminohexanoate:NAD+ oxidoreductase (deaminating), EC 1.4.1.12
   2,5-Diaminohexanoate + H2O + NAD ⇌ 2-Amino-5-oxohexanoate + NADH + NH3 + H+  (cytosol)
   Genes: cdc:CD196_0399

4. 2,5-Diaminohexanoate:NADP+ oxidoreductase (deaminating), EC 1.4.1.12
   H2O + NADP + 2,5-Diaminohexanoate ⇌ NADPH + NH3 + H+ + 2-Amino-5-oxohexanoate  (cytosol)
   Genes: cdc:CD196_0399

Genes: cdc:CD196_2518, cdc:CD196_2519, tli:Tlie_1391, cdc:CD196_0399